2702.328 (emmamglass/bacterialvaginosis_interactions): Metabolism of xenobiotics by cytochrome P450
Organism: Gardnerella vaginalis
20 reactions and 2 genes.
The model file names no subsystems; reactions are grouped by the subsystem or pathway that their identifiers have in BiGG, VMH, KEGG or MetaCyc, so a group may be only a fragment of its pathway.
Gene identifiers with a prefix, such as abs:AZOBR_p1130155, appear to be sequence matches in KEGG and can belong to other species.

reaction | equation | compartment | EC | gene rule | PMID
glutathione-S-transferase | 2,3-Epoxyaflatoxin B1 + GSH <=> Aflatoxin B1exo-8,9-epoxide-GSH | cytosol | 2.5.1.18 | abs:AZOBR_p1130155 | -
1,1-Dichloroethylene-Epoxide:Glutathione S-(Chloroepoxyethyl)Transferase [2-(S-Glutathionyl)Acetyl-Chloride-Forming] | 2,2-Dichlorooxirane + GSH <=> 2-(S-Glutathionyl)acetyl chloride + H+ + Cl- | cytosol | 2.5.1.18 | abs:AZOBR_p1130155 | -
Trichloroethene:Glutathione S-(1,2-Dichlorovinyl)Transferase | TCE + GSH <=> DCVG + H+ + Cl- | cytosol | 2.5.1.18 | abs:AZOBR_p1130155 | -
2-(S-Glutathionyl)Acetyl-Chloride:Glutathione 2-(S-Glutathionyl)Acetyltransferase | GSH + 2-(S-Glutathionyl)acetyl chloride <=> 2-(S-Glutathionyl)acetyl glutathione + H+ + Cl- | cytosol | 2.5.1.18 | abs:AZOBR_p1130155 | -
Chloroacetyl-Chloride:Glutathione S-Chloroacetyltransferase | Chloroacetyl chloride + GSH <=> S-(2-Chloroacetyl)glutathione + H+ + Cl- | cytosol | 2.5.1.18 | abs:AZOBR_p1130155 | -
1-Nitro-5-Hydroxy-6-Glutathionyl-5,6-Dihydronaphthalene Glutathione-Lyase (Epoxide-Forming) | 1-Nitronaphthalene-5,6-oxide + GSH <=> 1-Nitro-5-hydroxy-6-glutathionyl-5,6-dihydronaphthalene | cytosol | 2.5.1.18 | abs:AZOBR_p1130155 | -
1-Nitro-7-Hydroxy-8-Glutathionyl-7,8-Dihydronaphthalene Glutathione-Lyase (Epoxide-Forming) | 1-Nitronaphthalene-7,8-oxide + GSH <=> 1-Nitro-7-hydroxy-8-glutathionyl-7,8-dihydronaphthalene | cytosol | 2.5.1.18 | abs:AZOBR_p1130155 | -
2,3-Dihydro-2-S-Glutathionyl-3-Hydroxy Bromobenzene Glutathione-Lyase (Epoxide-Forming) | Bromobenzene-2,3-oxide + GSH <=> 2,3-Dihydro-2-S-glutathionyl-3-hydroxy bromobenzene | cytosol | 2.5.1.18 | abs:AZOBR_p1130155 | -
7,8-dihydro-7-hydroxy-8-S-glutathionyl-benzo[a]pyrene hydrolase | Benzo[a]pyrene-cis-7,8-dihydrodiol + GSH <=> 7,8-Dihydro-7-hydroxy-8-S-glutathionyl-benzo[a]pyrene + H2O | cytosol | 2.5.1.18 | abs:AZOBR_p1130155 | -
(1S)-Hydroxy-(2S)-Glutathionyl-1,2-Dihydronaphthalene Glutathione-Lyase (Epoxide-Forming) | (1S,2R)-Naphthalene epoxide + GSH <=> (1S)-Hydroxy-(2S)-glutathionyl-1,2-dihydronaphthalene | cytosol | 2.5.1.18 | abs:AZOBR_p1130155 | -
S-(2,2-Dichloro-1-Hydroxy)Ethyl-Glutathione 2,2-Dichloroacetaldehyde-Lyase (Glutathione-Forming) | 2,2-Dichloroacetaldehyde + GSH <=> S-(2,2-Dichloro-1-hydroxy)ethyl glutathione | cytosol | 2.5.1.18 | abs:AZOBR_p1130155 | -
4,5-Dihydro-4-Hydroxy-5-S-Glutathionyl-Benzo[A]Pyrene Glutathione-Lyase (Epoxide-Forming) | Benzo[a]pyrene-4,5-oxide + GSH <=> 4,5-Dihydro-4-hydroxy-5-S-glutathionyl-benzo[a]pyrene | cytosol | 2.5.1.18 | abs:AZOBR_p1130155 | -
2-Bromoacetaldehyde:Glutathione S-(Formylmethyl)Transferase | 2-Bromoacetaldehyde + GSH <=> HBr + S-(Formylmethyl)glutathione + H+ | cytosol | 2.5.1.18 | abs:AZOBR_p1130155 | -
1,2-Dibromoethane:Glutathione Ethylenetransferase | 1,2-Dibromoethane + GSH <=> Glutathione episulfonium ion + H+ + 2 HBr | cytosol | 2.5.1.18 | abs:AZOBR_p1130155 | -
(1R)-Glutathionyl-(2R)-Hydroxy-1,2-Dihydronaphthalene Glutathione-Lyase (Epoxide-Forming) | GSH + (1S,2R)-Naphthalene epoxide <=> (1R)-Glutathionyl-(2R)-hydroxy-1,2-dihydronaphthalene | cytosol | 2.5.1.18 | abs:AZOBR_p1130155 | -
3,4-Dihydro-3-Hydroxy-4-S-Glutathionyl Bromobenzene Glutathione-Lyase (Epoxide-Forming) | Bromobenzene-3,4-oxide + GSH <=> 3,4-Dihydro-3-hydroxy-4-S-glutathionyl bromobenzene | cytosol | 2.5.1.18 | abs:AZOBR_p1130155 | -
1-Nitro-5-Glutathionyl-6-Hydroxy-5,6-Dihydronaphthalene Glutathione-Lyase (Epoxide-Forming) | GSH + 1-Nitronaphthalene-5,6-oxide <=> 1-Nitro-5-glutathionyl-6-hydroxy-5,6-dihydronaphthalene | cytosol | 2.5.1.18 | abs:AZOBR_p1130155 | -
(1R)-Hydroxy-(2R)-Glutathionyl-1,2-Dihydronaphthalene Glutathione-Lyase (Epoxide-Forming) | (1R,2S)-Naphthalene epoxide + GSH <=> (1R)-Hydroxy-(2R)-glutathionyl-1,2-dihydronaphthalene | cytosol | 2.5.1.18 | abs:AZOBR_p1130155 | -
1-Nitro-7-Glutathionyl-8-Hydroxy-7,8-Dihydronaphthalene Glutathione-Lyase (Epoxide-Forming) | GSH + 1-Nitronaphthalene-7,8-oxide <=> 1-Nitro-7-glutathionyl-8-hydroxy-7,8-dihydronaphthalene | cytosol | 2.5.1.18 | abs:AZOBR_p1130155 | -
Trichloroethanol:NAD+ oxidoreductase | Chloral hydrate + NADH + H+ <=> Trichloroethanol + H2O + NAD | cytosol | 1.1.1.1 | gvg:HMPREF0421_20841 | -